One subsystem of 28118.6 (emmamglass/Bacterial_Pathogens_GENRE_Database), a genome-scale metabolic model of Odoribacter splanchnicus: 9 reactions and 15 genes.
The model file names no subsystems; reactions are grouped by the subsystem or pathway that their identifiers have in BiGG, VMH, KEGG or MetaCyc, so a group may be only a fragment of its pathway.
The model names genes by KEGG entries, such as fla:SY85_18190. These are probably homologs, not this organism's own genes.

reaction | equation | compartment | EC | gene rule | PMID
(R)-S-Lactoylglutathione methylglyoxal-lyase (isomerizing) | (R)-S-Lactoylglutathione <-> 2-Oxopropanal + GSH | cytosol | 4.4.1.5 | haxi:HAALTHF_01000n or fla:SY85_18190 or osp:Odosp_1232 or osp:Odosp_2941 | -
Glyoxalase Ii | H2O + (R)-S-Lactoylglutathione <-> D-Lactate + GSH + H+ | cytosol | 3.1.2.6 | osp:Odosp_3006 or ped:ING2D1G_0878 or osp:Odosp_0143 or osp:Odosp_0977 | -
D-Lactate Dehydrogenase | NAD + D-Lactate <-> NADH + Pyruvate + H+ | cytosol | 1.1.1.28 | osp:Odosp_0571 | -
Pyruvate Formate Lyase | CoA + Pyruvate <-> Acetyl-CoA + Formate | cytosol | 2.3.1.54 | pace:A6070_05715 | -
Acetyl-CoA hydrolase | H2O + Acetyl-CoA -> CoA + Acetate + H+ | cytosol | 3.1.2.1 | rrs:RoseRS_0911 | -
Pyruvate:Ubiquinone Oxidoreductase | Ferricytochrome b1 + H2O + Pyruvate <-> Ferrocytochrome b1 + CO2 + Acetate + 2 H+ | cytosol | 1.2.5.1 | osp:Odosp_1775 | -
NTP:pyruvate O2-phosphotransferase | NTP + Pyruvate <-> NDP + Phosphoenolpyruvate + H+ | cytosol | 2.7.1.40 | osp:Odosp_1799 | -
Ppdk | ATP + Phosphate + Pyruvate -> PPi + AMP + Phosphoenolpyruvate + 2 H+ | cytosol | 2.7.9.1 | osp:Odosp_3641 | -
ATP:pyruvate, water phosphotransferase | H2O + ATP + Pyruvate -> Phosphate + AMP + Phosphoenolpyruvate + 3 H+ | cytosol | 2.7.9.2 | tmt:Tmath_0195 | -

Genes: haxi:HAALTHF_01000n, fla:SY85_18190, osp:Odosp_1232, osp:Odosp_2941, pace:A6070_05715, osp:Odosp_3006, ped:ING2D1G_0878, osp:Odosp_0143, osp:Odosp_0977, osp:Odosp_1775, rrs:RoseRS_0911, osp:Odosp_1799, osp:Odosp_3641, tmt:Tmath_0195, osp:Odosp_0571

Subsystem: Pyruvate metabolism